# Cardiolipin Biosynthesis CL(22:5(4Z,7Z,10Z,13Z,16Z)/22:5(4Z,7Z,10Z,13Z,16Z)/18:0/18:4(6Z,9Z,12Z,15Z)) (SMP0254120)

Organism: Homo sapiens
Category: Metabolite Pathway / Metabolic

## Summary
Cardiolipin (CL) is an important component of the inner mitochondrial membrane where it constitutes about 20% of the total lipid composition. It is essential for the optimal function of numerous enzymes that are involved in mitochondrial energy metabolism (Wikipedia). Cardiolipin biosynthesis occurs mainly in the mitochondria, but there also exists an alternative synthesis route for CDP-diacylglycerol that takes place in the endoplasmic reticulum. This second route may supplement this pathway. All membrane-localized enzymes are coloured dark green in the image. First, dihydroxyacetone phosphate (or glycerone phosphate) from glycolysis is used by the cytosolic enzyme glycerol-3-phosphate dehydrogenase [NAD(+)] to synthesize sn-glycerol 3-phosphate. Second, the mitochondrial outer membrane enzyme glycerol-3-phosphate acyltransferase esterifies an acyl-group to the sn-1 position of sn-glycerol 3-phosphate to form 1-acyl-sn-glycerol 3-phosphate (lysophosphatidic acid or LPA). Third, the enzyme 1-acyl-sn-glycerol-3-phosphate acyltransferase converts LPA into phosphatidic acid (PA or 1,2-diacyl-sn-glycerol 3-phosphate) by esterifying an acyl-group to the sn-2 position of the glycerol backbone. PA is then transferred to the inner mitochondrial membrane to continue cardiolipin synthesis. Fourth, magnesium-dependent phosphatidate cytidylyltransferase catalyzes the conversion of PA into CDP-diacylglycerol. Fifth, CDP-diacylglycerol--glycerol-3-phosphate 3-phosphatidyltransferase synthesizes phosphatidylglycerophosphate (PGP). Sixth, phosphatidylglycerophosphatase and protein-tyrosine phosphatase dephosphorylates PGP to form phosphatidylglycerol (PG). Last, cardiolipin synthase catalyzes the synthesis of cardiolipin by transferring a phosphatidyl group from a second CDP-diacylglycerol to PG. It requires a divalent metal cation cofactor.

## References
PMID 16678169, PMID 21173190, PMID 22409430, PMID 16460752, PMID 24549054, PMID 7772607, PMID 14702039, PMID 17974005